AGORA2 Escherichia coli P0304777 12: Pyrimidine synthesis
Organism: Escherichia coli P0304777 12
23 reactions and 18 genes.

- 2 ATP + L-glutamine + H2O + Bicarbonate => 2 ADP + Carbamoyl phosphate + L-glutamate + 2 H+ + phosphate in the cytosol. Carbamoyl-Phosphate Synthase (Glutamine-Hydrolysing) (EC 6.3.5.5), encoded by 1116173.3.28_4.peg or 1116173.3.29_1.peg.
- L-aspartate + Carbamoyl phosphate => N-Carbamoyl-L-aspartate + H+ + phosphate in the cytosol. aspartate carbamoyltransferase (EC 2.1.3.2), encoded by 1116173.3.4546_5.peg.
- (S)-dihydroorotate + H2O <=> N-Carbamoyl-L-aspartate + H+ in the cytosol. Dihydroorotase (EC 3.5.2.3), encoded by 1116173.3.1104_6.peg.
- ATP + L-glutamine + H2O + UTP => ADP + CTP + L-glutamate + 2 H+ + phosphate in the cytosol. CTP Synthase (Glutamine) (EC 6.3.4.2), encoded by 1116173.3.2957_19.peg.
- (S)-dihydroorotate + Ubiquinone-8 => Orotate + Ubiquinol-8 in the cytosol. dihydoorotic acid dehydrogenase (quinone8) (EC 1.3.5.2), encoded by 1116173.3.983_12.peg.
- Orotate + 5-Phospho-alpha-D-ribose 1-diphosphate => Orotidine 5-phosphate + Diphosphate in the cytosol. Orotidine-5-phosphate pyrophosphate phosphoribosyltransferase (EC 2.4.2.10), encoded by 1116173.3.3856_13.peg.
- H+ + Orotidine 5-phosphate => CO2 + UMP in the cytosol. Orotidine-5-Phosphate Decarboxylase (EC 4.1.1.23), encoded by 1116173.3.1393_14.peg.
- (S)-dihydroorotate + Menaquinone 8 => Menaquinol 8 + Orotate in the cytosol. dihydroorotic acid (menaquinone-8) (EC 1.3.5.2), encoded by 1116173.3.983_12.peg.
- ATP + Uridine => ADP + H+ + UMP in the cytosol. Uridine Kinase (ATP:Uridine) (EC 2.7.1.213, 2.7.1.48), encoded by ECP030477712_RS10950.
- Cytidine + dCTP => CMP + dCDP + H+ in the cytosol. cytidine kinase (dCTP:Cytidine) (EC 2.7.1.48), encoded by ECP030477712_RS10950.
- Cytidine + dUTP => CMP + dUDP + H+ in the cytosol. cytidine kinase (dUTP:Cytidine) (EC 2.7.1.48), encoded by ECP030477712_RS10950.
- Cytidine + dATP => CMP + dADP + H+ in the cytosol. cytidine kinase (dATP:Cytidine) (EC 2.7.1.48), encoded by ECP030477712_RS10950.
- Cytidine + dGTP => CMP + dGDP + H+ in the cytosol. cytidine kinase (dGTP:Cytidine) (EC 2.7.1.48), encoded by ECP030477712_RS10950.
- Cytidine + dTTP => CMP + dTDP + H+ in the cytosol. cytidine kinase (dTTP:Cytidine) (EC 2.7.1.48), encoded by ECP030477712_RS10950.
- GTP + Uridine => GDP + H+ + UMP in the cytosol. uridine kinase (GTP:Uridine) (EC 2.7.1.48), encoded by ECP030477712_RS10950.
- ITP(3-) + Uridine => H+ + IDP(3-) + UMP in the cytosol. uridine kinase (ITP:Uridine) (EC 2.7.1.48), encoded by ECP030477712_RS10950.
- Uridine + UTP => H+ + UDP + UMP in the cytosol. uridine kinase (UTP:Uridine) (EC 2.7.1.48), encoded by ECP030477712_RS10950.
- dCTP + Uridine => dCDP + H+ + UMP in the cytosol. uridine kinase (dCTP:Uridine) (EC 2.7.1.48), encoded by ECP030477712_RS10950.
- dUTP + Uridine => dUDP + H+ + UMP in the cytosol. uridine kinase (dUTP:Uridine) (EC 2.7.1.48), encoded by ECP030477712_RS10950.
- dATP + Uridine => dADP + H+ + UMP in the cytosol. uridine kinase (dATP:Uridine) (EC 2.7.1.48), encoded by ECP030477712_RS10950.
- dGTP + Uridine => dGDP + H+ + UMP in the cytosol. uridine kinase (dGTP:Uridine) (EC 2.7.1.48), encoded by ECP030477712_RS10950.
- dTTP + Uridine => dTDP + H+ + UMP in the cytosol. uridine kinase (dTTP:Uridine) (EC 2.7.1.48), encoded by ECP030477712_RS10950.
- alpha-D-Ribose 5-phosphate + uracil <=> H2O + Pseudouridine 5-phosphate in the cytosol. yUMP synthetase (EC 4.2.1.70), encoded by (ECP030477712_RS12225 and (ECP030477712_RS25940 or ECP030477712_RS17160)) or (ECP030477712_RS05920 and ECP030477712_RS05670 and ECP030477712_RS06905 and ECP030477712_RS13565 and ECP030477712_RS11550 and ECP030477712_RS00265).

Genes: 1116173.3.4546_5.peg, 1116173.3.28_4.peg, 1116173.3.29_1.peg, 1116173.3.2957_19.peg, 1116173.3.983_12.peg, 1116173.3.1104_6.peg, 1116173.3.1393_14.peg, 1116173.3.3856_13.peg, ECP030477712_RS10950, ECP030477712_RS12225, ECP030477712_RS25940, ECP030477712_RS17160, ECP030477712_RS05920, ECP030477712_RS05670, ECP030477712_RS06905, ECP030477712_RS13565, ECP030477712_RS11550, ECP030477712_RS00265